Organism: Bos taurus
Category: Metabolic

## Description
A triglyceride (TG, triacylglycerol, TAG, or triacylglyceride) is an ester derived from glycerol and three fatty acids. Triglycerides are the main constituents of body fat in humans and other animals, as well as vegetable fat. They are also present in the blood to enable the bidirectional transference of adipose fat and blood glucose from the liver, and are a major component of human skin oils (Wikipedia). De novo biosynthesis of triglycerides is also known as the phosphatidic acid pathway, and it is mainly associated with the liver and adipose tissue. All membrane-localized enzymes are coloured dark green in the image. First, dihydroxyacetone phosphate (or glycerone phosphate) from glycolysis is used by the cytosolic enzyme glycerol-3-phosphate dehydrogenase [NAD(+)] to synthesize sn-glycerol 3-phosphate. Second, the mitochondrial outer membrane enzyme glycerol-3-phosphate acyltransferase esterifies an acyl-group to the sn-1 position of sn-glycerol 3-phosphate to form 1-acyl-sn-glycerol 3-phosphate (lysophosphatidic acid or LPA). The next three steps are localized to the endoplasmic reticulum membrane. The enzyme 1-acyl-sn-glycerol-3-phosphate acyltransferase converts LPA into phosphatidic acid (1,2-diacyl-sn-glycerol 3-phosphate) by esterifying an acyl-group to the sn-2 position of the glycerol backbone. Next, magnesium-dependent phosphatidate phosphatase catalyzes the conversion of phosphatidic acid into diacylglycerol. Last, the enzyme diacylglycerol O-acyltransferase synthesizes triacylglycerol from diacylglycerol and a fatty acyl-CoA.

## Steps
1. NADH + Dihydroxyacetone phosphate + Hydrogen Ion => NAD + Glycerol 3-phosphate; catalyst: Glycerol-3-phosphate dehydrogenase [NAD(+)], cytoplasmic (GPD1)
2. Glycerol 3-phosphate + cis-Vaccenoyl-CoA => Coenzyme A + LPA(18:1(11Z)/0:0); catalyst: Dihydroxyacetone phosphate acyltransferase (GNPAT)
3. Transport: LPA(18:1(11Z)/0:0) [Mitochondrial Outer Membrane] => LPA(18:1(11Z)/0:0) [Endoplasmic Reticulum Membrane]
4. Linoleoyl-CoA + LPA(18:1(11Z)/0:0) => Coenzyme A + PA(18:1(11Z)/18:2(9Z,12Z)); catalyst: 1-acyl-sn-glycerol-3-phosphate acyltransferase alpha (AGPAT1)
5. Water + PA(18:1(11Z)/18:2(9Z,12Z)) => DG(18:1(11Z)/18:2(9Z,12Z)/0:0) + Phosphate; catalyst: Lipin 1 (LPIN1)
6. DG(18:1(11Z)/18:2(9Z,12Z)/0:0) + Eicosatetraenoyl-CoA => TG(18:1(11Z)/18:2(9Z,12Z)/20:4(8Z,11Z,14Z,17Z)) + Coenzyme A; catalyst: Diacylglycerol O-acyltransferase 1 (DGAT1)

## Linked pathways
Glycolysis via Dihydroxyacetone phosphate

## Proteins
Glycerol-3-phosphate dehydrogenase [NAD(+)], cytoplasmic (GPD1, Q5EA88); Dihydroxyacetone phosphate acyltransferase (GNPAT, A4IF87); Lipin 1 (LPIN1, E1BPE8); Diacylglycerol O-acyltransferase 1 (DGAT1, Q8MK44); 1-acyl-sn-glycerol-3-phosphate acyltransferase alpha (AGPAT1, Q95JH2)

## Metabolites
Coenzyme A; DG(18:1(11Z)/18:2(9Z,12Z)/0:0); Dihydroxyacetone phosphate; Eicosatetraenoyl-CoA; Glycerol 3-phosphate; Hydrogen Ion; LPA(18:1(11Z)/0:0); Linoleoyl-CoA; NAD; NADH; PA(18:1(11Z)/18:2(9Z,12Z)); Phosphate; TG(18:1(11Z)/18:2(9Z,12Z)/20:4(8Z,11Z,14Z,17Z)); Water; cis-Vaccenoyl-CoA

Pathway: De Novo Triacylglycerol Biosynthesis TG(18:1(11Z)/18:2(9Z,12Z)/20:4(8Z,11Z,14Z,17Z)) (SMP0074904, PW075920)